A KEGG organism pathway
Organism: Hydrogenobaculum sp. SN (Prokaryotes > Bacteria > Aquificota > Hydrogenobaculum)
Genes are placed on KEGG's reference pathway by orthology. The organism may not use every step.

[Reaction sequence 1]
Step 1: Acetyl-[acyl-carrier protein] + Malonyl-[acyl-carrier protein] => Acetoacetyl-[acp]. Acetyl-[acyl-carrier protein] + Malonyl-[acyl-carrier protein] <=> Acetoacetyl-[acp] + CO2 + Acyl-carrier protein (R04355, EC 2.3.1.179). Catalysed by 3-oxoacyl-[acyl-carrier-protein] synthase II: HydSN_0510.
Step 2: Acetoacetyl-[acp] => (3R)-3-Hydroxybutanoyl-[acyl-carrier protein]. (3R)-3-Hydroxybutanoyl-[acyl-carrier protein] + NADP+ <=> Acetoacetyl-[acp] + NADPH + H+ (R04533, EC 1.1.1.100). Catalysed by 3-oxoacyl-[acyl-carrier protein] reductase: HydSN_0508.
Step 3: (3R)-3-Hydroxybutanoyl-[acyl-carrier protein] => But-2-enoyl-[acyl-carrier protein]. (3R)-3-Hydroxybutanoyl-[acyl-carrier protein] <=> But-2-enoyl-[acyl-carrier protein] + H2O (R04428, EC 4.2.1.59). Catalysed by 3-hydroxyacyl-[acyl-carrier-protein] dehydratase: HydSN_0950.
Step 4: But-2-enoyl-[acyl-carrier protein] => Butyryl-[acp]. Butyryl-[acp] + NAD+ <=> But-2-enoyl-[acyl-carrier protein] + NADH + H+ (R04429, EC 1.3.1.9). Catalysed by enoyl-[acyl-carrier protein] reductase I: HydSN_1609. Alternatively: Butyryl-[acp] + NADP+ <=> But-2-enoyl-[acyl-carrier protein] + NADPH + H+ (R04430, EC 1.3.1.10). Catalysed by enoyl-[acyl-carrier protein] reductase I: HydSN_1609.
Step 5: Butyryl-[acp] + Malonyl-[acyl-carrier protein] => 3-Oxohexanoyl-[acp]. Butyryl-[acp] + Malonyl-[acyl-carrier protein] <=> 3-Oxohexanoyl-[acp] + CO2 + Acyl-carrier protein (R04952, EC 2.3.1.179). Catalysed by 3-oxoacyl-[acyl-carrier-protein] synthase II: HydSN_0510.
Step 6: 3-Oxohexanoyl-[acp] => (3R)-3-Hydroxyhexanoyl-[acyl-carrier protein]. (3R)-3-Hydroxyhexanoyl-[acyl-carrier protein] + NADP+ <=> 3-Oxohexanoyl-[acp] + NADPH + H+ (R04953, EC 1.1.1.100). Catalysed by 3-oxoacyl-[acyl-carrier protein] reductase: HydSN_0508.
Step 7: (3R)-3-Hydroxyhexanoyl-[acyl-carrier protein] => trans-Hex-2-enoyl-[acp]. (3R)-3-Hydroxyhexanoyl-[acyl-carrier protein] <=> trans-Hex-2-enoyl-[acp] + H2O (R04954, EC 4.2.1.59). Catalysed by 3-hydroxyacyl-[acyl-carrier-protein] dehydratase: HydSN_0950.
Step 8: trans-Hex-2-enoyl-[acp] => Hexanoyl-[acp]. Hexanoyl-[acp] + NAD+ <=> trans-Hex-2-enoyl-[acp] + NADH + H+ (R04955, EC 1.3.1.9). Catalysed by enoyl-[acyl-carrier protein] reductase I: HydSN_1609. Alternatively: Hexanoyl-[acp] + NADP+ <=> trans-Hex-2-enoyl-[acp] + NADPH + H+ (R04956, EC 1.3.1.10). Catalysed by enoyl-[acyl-carrier protein] reductase I: HydSN_1609.
Step 9: Hexanoyl-[acp] + Malonyl-[acyl-carrier protein] => 3-Oxooctanoyl-[acp]. Hexanoyl-[acp] + Malonyl-[acyl-carrier protein] <=> 3-Oxooctanoyl-[acp] + CO2 + Acyl-carrier protein (R04957, EC 2.3.1.179). Catalysed by 3-oxoacyl-[acyl-carrier-protein] synthase II: HydSN_0510.
Step 10: 3-Oxooctanoyl-[acp] => (3R)-3-Hydroxyoctanoyl-[acyl-carrier protein]. (3R)-3-Hydroxyoctanoyl-[acyl-carrier protein] + NADP+ <=> 3-Oxooctanoyl-[acp] + NADPH + H+ (R04536, EC 1.1.1.100). Catalysed by 3-oxoacyl-[acyl-carrier protein] reductase: HydSN_0508.
Step 11: (3R)-3-Hydroxyoctanoyl-[acyl-carrier protein] => trans-Oct-2-enoyl-[acp]. (3R)-3-Hydroxyoctanoyl-[acyl-carrier protein] <=> trans-Oct-2-enoyl-[acp] + H2O (R04537, EC 4.2.1.59). Catalysed by 3-hydroxyacyl-[acyl-carrier-protein] dehydratase: HydSN_0950.
Step 12: trans-Oct-2-enoyl-[acp] => Octanoyl-[acp]. Octanoyl-[acp] + NAD+ <=> trans-Oct-2-enoyl-[acp] + NADH + H+ (R04958, EC 1.3.1.9). Catalysed by enoyl-[acyl-carrier protein] reductase I: HydSN_1609. Alternatively: Octanoyl-[acp] + NADP+ <=> trans-Oct-2-enoyl-[acp] + NADPH + H+ (R04959, EC 1.3.1.10). Catalysed by enoyl-[acyl-carrier protein] reductase I: HydSN_1609.
Step 13: Octanoyl-[acp] + Malonyl-[acyl-carrier protein] => 3-Oxodecanoyl-[acp]. Octanoyl-[acp] + Malonyl-[acyl-carrier protein] <=> 3-Oxodecanoyl-[acp] + CO2 + Acyl-carrier protein (R04960, EC 2.3.1.179). Catalysed by 3-oxoacyl-[acyl-carrier-protein] synthase II: HydSN_0510.
Step 14: 3-Oxodecanoyl-[acp] => (3R)-3-Hydroxydecanoyl-[acyl-carrier protein]. (3R)-3-Hydroxydecanoyl-[acyl-carrier protein] + NADP+ <=> 3-Oxodecanoyl-[acp] + NADPH (R04534, EC 1.1.1.100). Catalysed by 3-oxoacyl-[acyl-carrier protein] reductase: HydSN_0508.
Step 15: (3R)-3-Hydroxydecanoyl-[acyl-carrier protein] => trans-Dec-2-enoyl-[acp]. (3R)-3-Hydroxydecanoyl-[acyl-carrier protein] <=> trans-Dec-2-enoyl-[acp] + H2O (R04535, EC 4.2.1.59). Catalysed by 3-hydroxyacyl-[acyl-carrier-protein] dehydratase: HydSN_0950.
Step 16: trans-Dec-2-enoyl-[acp] => Decanoyl-[acp]. Decanoyl-[acp] + NAD+ <=> trans-Dec-2-enoyl-[acp] + NADH + H+ (R04961, EC 1.3.1.9). Catalysed by enoyl-[acyl-carrier protein] reductase I: HydSN_1609. Alternatively: Decanoyl-[acp] + NADP+ <=> trans-Dec-2-enoyl-[acp] + NADPH + H+ (R04962, EC 1.3.1.10). Catalysed by enoyl-[acyl-carrier protein] reductase I: HydSN_1609.
Step 17: Decanoyl-[acp] + Malonyl-[acyl-carrier protein] => 3-Oxododecanoyl-[acp]. Decanoyl-[acp] + Malonyl-[acyl-carrier protein] <=> 3-Oxododecanoyl-[acp] + CO2 + Acyl-carrier protein (R04963, EC 2.3.1.179). Catalysed by 3-oxoacyl-[acyl-carrier-protein] synthase II: HydSN_0510.
Step 18: 3-Oxododecanoyl-[acp] => (3R)-3-Hydroxydodecanoyl-[acyl-carrier protein]. (3R)-3-Hydroxydodecanoyl-[acyl-carrier protein] + NADP+ <=> 3-Oxododecanoyl-[acp] + NADPH + H+ (R04964, EC 1.1.1.100). Catalysed by 3-oxoacyl-[acyl-carrier protein] reductase: HydSN_0508.
Step 19: (3R)-3-Hydroxydodecanoyl-[acyl-carrier protein] => trans-Dodec-2-enoyl-[acp]. (3R)-3-Hydroxydodecanoyl-[acyl-carrier protein] <=> trans-Dodec-2-enoyl-[acp] + H2O (R04965, EC 4.2.1.59). Catalysed by 3-hydroxyacyl-[acyl-carrier-protein] dehydratase: HydSN_0950.
Step 20: trans-Dodec-2-enoyl-[acp] => Dodecanoyl-[acyl-carrier protein]. Dodecanoyl-[acyl-carrier protein] + NAD+ <=> trans-Dodec-2-enoyl-[acp] + NADH + H+ (R04724, EC 1.3.1.9). Catalysed by enoyl-[acyl-carrier protein] reductase I: HydSN_1609. Alternatively: Dodecanoyl-[acyl-carrier protein] + NADP+ <=> trans-Dodec-2-enoyl-[acp] + NADPH + H+ (R04725, EC 1.3.1.10). Catalysed by enoyl-[acyl-carrier protein] reductase I: HydSN_1609.
Step 21: Dodecanoyl-[acyl-carrier protein] + Malonyl-[acyl-carrier protein] => 3-Oxotetradecanoyl-[acp]. Dodecanoyl-[acyl-carrier protein] + Malonyl-[acyl-carrier protein] <=> 3-Oxotetradecanoyl-[acp] + CO2 + Acyl-carrier protein (R04726, EC 2.3.1.179). Catalysed by 3-oxoacyl-[acyl-carrier-protein] synthase II: HydSN_0510.
Step 22: 3-Oxotetradecanoyl-[acp] => (3R)-3-Hydroxytetradecanoyl-[acyl-carrier protein]. (3R)-3-Hydroxytetradecanoyl-[acyl-carrier protein] + NADP+ <=> 3-Oxotetradecanoyl-[acp] + NADPH + H+ (R04566, EC 1.1.1.100). Catalysed by 3-oxoacyl-[acyl-carrier protein] reductase: HydSN_0508.
Step 23: (3R)-3-Hydroxytetradecanoyl-[acyl-carrier protein] => trans-Tetradec-2-enoyl-[acp]. (3R)-3-Hydroxytetradecanoyl-[acyl-carrier protein] <=> trans-Tetradec-2-enoyl-[acp] + H2O (R04568, EC 4.2.1.59). Catalysed by 3-hydroxyacyl-[acyl-carrier-protein] dehydratase: HydSN_0950.
Step 24: trans-Tetradec-2-enoyl-[acp] => Tetradecanoyl-[acp]. Tetradecanoyl-[acp] + NAD+ <=> trans-Tetradec-2-enoyl-[acp] + NADH + H+ (R04966, EC 1.3.1.9). Catalysed by enoyl-[acyl-carrier protein] reductase I: HydSN_1609. Alternatively: Tetradecanoyl-[acp] + NADP+ <=> trans-Tetradec-2-enoyl-[acp] + NADPH + H+ (R04967, EC 1.3.1.10). Catalysed by enoyl-[acyl-carrier protein] reductase I: HydSN_1609.
Step 25: Tetradecanoyl-[acp] + Malonyl-[acyl-carrier protein] => 3-Oxohexadecanoyl-[acp]. Tetradecanoyl-[acp] + Malonyl-[acyl-carrier protein] <=> 3-Oxohexadecanoyl-[acp] + CO2 + Acyl-carrier protein (R04968, EC 2.3.1.179). Catalysed by 3-oxoacyl-[acyl-carrier-protein] synthase II: HydSN_0510.
Step 26: 3-Oxohexadecanoyl-[acp] => (3R)-3-Hydroxypalmitoyl-[acyl-carrier protein]. (3R)-3-Hydroxypalmitoyl-[acyl-carrier protein] + NADP+ <=> 3-Oxohexadecanoyl-[acp] + NADPH + H+ (R04543, EC 1.1.1.100). Catalysed by 3-oxoacyl-[acyl-carrier protein] reductase: HydSN_0508.
Step 27: (3R)-3-Hydroxypalmitoyl-[acyl-carrier protein] => trans-Hexadec-2-enoyl-[acp]. (3R)-3-Hydroxypalmitoyl-[acyl-carrier protein] <=> trans-Hexadec-2-enoyl-[acp] + H2O (R04544, EC 4.2.1.59). Catalysed by 3-hydroxyacyl-[acyl-carrier-protein] dehydratase: HydSN_0950.
Step 28: trans-Hexadec-2-enoyl-[acp] => Hexadecanoyl-[acp]. Hexadecanoyl-[acp] + NAD+ <=> trans-Hexadec-2-enoyl-[acp] + NADH + H+ (R04969, EC 1.3.1.9). Catalysed by enoyl-[acyl-carrier protein] reductase I: HydSN_1609. Alternatively: Hexadecanoyl-[acp] + NADP+ <=> trans-Hexadec-2-enoyl-[acp] + NADPH + H+ (R04970, EC 1.3.1.10). Catalysed by enoyl-[acyl-carrier protein] reductase I: HydSN_1609.

[Reaction sequence 2 (genes listed for only part of it)]
Step 1: Acetyl-CoA => Malonyl-CoA. ATP + Acetyl-CoA + HCO3- <=> ADP + Orthophosphate + Malonyl-CoA (R00742, EC 6.4.1.2). Catalysed by acetyl-CoA carboxylase, biotin carboxylase subunit: HydSN_1397; acetyl-CoA carboxylase carboxyl transferase subunit alpha: HydSN_1048; acetyl-CoA carboxylase carboxyl transferase subunit beta: HydSN_0842; acetyl-CoA carboxylase biotin carboxyl carrier protein: HydSN_0348.
Step 2: Malonyl-CoA => Malonyl-[acyl-carrier protein]. Malonyl-CoA + Acyl-carrier protein <=> CoA + Malonyl-[acyl-carrier protein] (R01626, EC 2.3.1.39). Catalysed by [acyl-carrier-protein] S-malonyltransferase: HydSN_0752.
Step 3: From the substrate of step 1: Acetyl-CoA => Acetyl-[acyl-carrier protein]. Reaction R01624. No gene is listed for this step.
Step 4: Acetyl-[acyl-carrier protein] + Malonyl-[acyl-carrier protein] => Acetoacetyl-[acp]. Reaction R04355 (HydSN_0510), as in step 1 of reaction sequence 1.
- Alternative to steps 3-4: Acetyl-CoA + Malonyl-[acyl-carrier protein] => Acetoacetyl-[acp]. Acetyl-CoA + Malonyl-[acyl-carrier protein] <=> Acetoacetyl-[acp] + CoA + CO2 (R10707, EC 2.3.1.180). Catalysed by 3-oxoacyl-[acyl-carrier-protein] synthase III: HydSN_0243.

[Further reactions]
- Hexadecanoic acid => Palmitoyl-CoA. ATP + Hexadecanoic acid + CoA <=> AMP + Palmitoyl-CoA + Diphosphate (R01280, EC 6.2.1.3). Catalysed by long-chain-fatty-acid---CoA ligase: HydSN_0798.
- Hexadecanoyl-[acp] => 3-Oxostearoyl-[acp]. Hexadecanoyl-[acp] + Malonyl-[acyl-carrier protein] <=> 3-Oxostearoyl-[acp] + Acyl-carrier protein + CO2 (R07762, EC 2.3.1.179). Catalysed by 3-oxoacyl-[acyl-carrier-protein] synthase II: HydSN_0510.
- 3-Oxostearoyl-[acp] => (3R)-3-Hydroxyoctadecanoyl-[acyl-carrier protein]. 3-Oxostearoyl-[acp] + NADPH + H+ <=> (3R)-3-Hydroxyoctadecanoyl-[acyl-carrier protein] + NADP+ (R07763, EC 1.1.1.100). Catalysed by 3-oxoacyl-[acyl-carrier protein] reductase: HydSN_0508.
- (3R)-3-Hydroxyoctadecanoyl-[acyl-carrier protein] => (2E)-Octadecenoyl-[acp]. (3R)-3-Hydroxyoctadecanoyl-[acyl-carrier protein] <=> (2E)-Octadecenoyl-[acp] + H2O (R07764, EC 2.3.1.-, 4.2.1.-). Catalysed by 3-hydroxyacyl-[acyl-carrier-protein] dehydratase: HydSN_0950.
- (2E)-Octadecenoyl-[acp] => Octadecanoyl-[acyl-carrier protein]. (2E)-Octadecenoyl-[acp] + NADH + H+ <=> Octadecanoyl-[acyl-carrier protein] + NAD+ (R07765, EC 1.3.1.9). Catalysed by enoyl-[acyl-carrier protein] reductase I: HydSN_1609.

Name of this pathway: Fatty acid metabolism - Hydrogenobaculum sp. SN
KEGG pathway hys01212
Class: Pathway map

[Modules complete in this genome]
- beta-Oxidation, acyl-CoA synthesis (M00086)
- Fatty acid biosynthesis, initiation (M00082)
- Fatty acid biosynthesis, elongation (M00083)
